ModelinRefCondition_5mta (SystemsBioinformatics/cbmpy), a genome-scale metabolic model of an organism or community that the file does not name: subsystems with one or two reactions
The model file names no subsystems; reactions are grouped by the subsystem or pathway that their identifiers have in BiGG, VMH, KEGG or MetaCyc, so a group may be only a fragment of its pathway.

1. CTP synthase (NH3), EC 6.3.4.2
   ATP + Ammonium + UTP -> ADP + 2 H+ + Phosphate + CTP  (cytosol)
Subsystem: Nucleotide Metabolism

1. Peptidoglycan subunit synthesis Synechocystis sp. PCC6803
   Undecaprenyl-diphospho-N-acetylmuramoyl-(N-acetylglucosamine)-L-ala-D-glu-meso-2,6-diaminopimeloyl-D-ala-D-ala -> H+ + Peptidoglycan subunit of Synechocystis sp. PCC8603 + Undecaprenyl diphosphate  (cytosol)
2. Flypase
   Peptidoglycan subunit of Synechocystis sp. PCC8603 [cytosol] -> Peptidoglycan subunit of Synechocystis sp. PCC8603 [periplasm]
Subsystem: Peptidoglycan biosynthesis

1. pyridoxine oxidase, EC 1.1.3.12, 1.4.3.5
   O2 + Pyridoxine <-> Hydrogen peroxide + Pyridoxal  (cytosol)
2. pyridoxine 5'-phosphate oxidase
   O2 + Pyridoxine 5'-phosphate <-> Hydrogen peroxide + Pyridoxal 5'-phosphate  (cytosol)
Subsystem: Vitamin B6 metabolism

1. succinate-semialdehyde dehydrogenase (NADP) reversible
   H2O + Nicotinamide adenine dinucleotide phosphate + Succinic semialdehyde <-> 2 H+ + Nicotinamide adenine dinucleotide phosphate - reduced + Succinate  (cytosol)
2. HCO3 equilibration reaction, EC 4.2.1.1
   CO2 + H2O <-> H+ + Bicarbonate  (cytosol)
Subsystem: Butanoate metabolism

1. glycerate kinase, EC 2.7.1.31
   ATP + (R)-Glycerate -> ADP + H+ + 3-Phospho-D-glycerate  (cytosol)
2. glyoxalate carboligase, EC 4.1.1.47
   H+ + 2 Glyoxylate -> CO2 + 2-Hydroxy-3-oxopropanoate  (cytosol)
Subsystem: Glyoxylate Metabolism

1. Precorrin 5 <=> Precorrin 6X, EC 2.1.1.152
   H2O + S-Adenosyl-L-methionine + Precorrin 5 -> H+ + Acetate + S-Adenosyl-L-homocysteine + Precorrin 6A  (cytosol)
2. precorrin-8X methylmutase, EC 5.4.99.61
   H+ + Precorrin 8 -> Hydrogenobyrinate  (cytosol)
Subsystem: Cofactor biosynthesis: Vitamin B12

1. 6-pyruvoyltetrahydropterin synthase, EC 4.2.3.12
   2-Amino-4-hydroxy-6-(erythro-1,2,3-trihydroxypropyl)dihydropteridine triphosphate -> Inorganic triphosphate + 6-Pyruvoyl-5,6,7,8-tetrahydropterin  (cytosol)
Subsystem: Tetrahydrobiopterin

1. catalase, EC 1.11.1.21, 1.11.1.6
   2 Hydrogen peroxide -> O2 + 2 H2O  (cytosol)
Subsystem: ROS Detoxification

1. Heme oxygenase 1, EC 1.14.99.3
   5 H+ + 3 O2 + 3 Nicotinamide adenine dinucleotide phosphate - reduced + Protoheme -> 3 H2O + 3 Nicotinamide adenine dinucleotide phosphate + Biliverdin + Fe2+ + Carbon monoxide  (cytosol)
2. Nad(p)h biliverdin reductase, EC 1.3.1.24
   H+ + Nicotinamide adenine dinucleotide phosphate - reduced + Biliverdin -> Nicotinamide adenine dinucleotide phosphate + Bilirubin  (cytosol)
Subsystem: Heme Degradation

1. acetoacetyl CoA reductase, EC 1.1.1.36
   H+ + Nicotinamide adenine dinucleotide phosphate - reduced + Acetoacetyl-CoA -> Nicotinamide adenine dinucleotide phosphate + (R)-3-Hydroxybutyryl-CoA  (cytosol)
2. PHB synthetasa
   (R)-3-Hydroxybutyryl-CoA + Growing PHB granule -> Coenzyme A + PHB granule  (cytosol)
Subsystem: PHB byosynthesis

1. polyphosphate kinase
   ATP + Diphosphate <-> ADP + Inorganic triphosphate  (cytosol)
Subsystem: Respiration

1. Ribulose-bisphosphate carboxylase, EC 1.13.11, 4.1.1.39
   O2 + D-Ribulose 1,5-bisphosphate -> 2 H+ + 3-Phospho-D-glycerate + 2-Phosphoglycolate  (cytosol)
Subsystem: Carbon fixation

1. Pyruvate dehydrogenase (dihydrolipoamide dehydrogenase) reversible, EC 1.8.1, 1.8.1.4
   Nicotinamide adenine dinucleotide + Dihydrolipoamide <-> H+ + Nicotinamide adenine dinucleotide - reduced + Lipoamide  (cytosol)
Subsystem: TCA cycle

1. puta3, EC 1.2.1.88, 1.5.1.12
   Nicotinamide adenine dinucleotide + H2O + L-Glutamate 5-semialdehyde -> 2 H+ + Nicotinamide adenine dinucleotide - reduced + L-Glutamate  (cytosol)
Subsystem: Amino Acid Metabolism

1. ferredoxin-sulfite reductase, EC 1.8.7.1
   8 H+ + 6 Reduced ferredoxin + Sulfite -> 3 H2O + 6 Oxidized ferredoxin + Hydrogen sulfide  (cytosol)
Subsystem: Sulfur Cysteine and methionine metabolism

1. nucleoside-diphosphate kinase (ATP_dIDP), EC 2.7.4.6
   ATP + dIDP <-> ADP + dITP  (cytosol)
2. sulfate adenylyltransferase, EC 2.7.7.4
   ATP + H+ + Sulfate -> Diphosphate + Adenosine 5'-phosphosulfate  (cytosol)
Subsystem: Nucleotides

1. Cyanophycinase
   2 H2O + Cyanophycin (multi-Larginyl-poli [L--aspartic acid]) polimer (n+2) -> L-Aspartate + L-Arginine + Cyanophycin (multi-Larginyl-poli [L--aspartic acid]) polimer (n)  (cytosol)
2. Cyanophycin sinthetase
   2 ATP + L-Aspartate + L-Arginine + Cyanophycin (multi-Larginyl-poli [L--aspartic acid]) polimer (n) -> 2 ADP + 2 H+ + 2 Phosphate + Cyanophycin (multi-Larginyl-poli [L--aspartic acid]) polimer (n+2)  (cytosol)
Subsystem: cyanophycin metabolism

1. glycerol-3-phosphate dehydrogenase (FAD), EC 1.1.5.3, 1.1.99.5
   Flavin adenine dinucleotide oxidized [cytosol] + Glycerol 3-phosphate [cytosol] -> Dihydroxyacetone phosphate [cytosol] + FADH2 [extracellular space]
2. ribulose-bisphosphate carboxylase, EC 4.1.1.39
   CO2 + H2O + D-Ribulose 1,5-bisphosphate -> 2 H+ + 2 3-Phospho-D-glycerate  (cytosol)
Subsystem: Central Metabolism

1. squalene mutase (cyclizing), EC 5.4.99.17
   Squalene -> Diploptene  (cytosol)
2. squalene mutase (cyclizing), EC 4.2.1.129
   H2O + Squalene -> Diplopterol  (cytosol)
Subsystem: Steroid biosynthesis

1. nucleoside-diphosphate kinase (ATP_IDP), EC 2.7.4.6
   ATP + IDP <-> ADP + ITP  (cytosol)
2. adenine phosphoribosyltransferase, EC 2.4.2.7
   Diphosphate + 5-Amino-1-(5-Phospho-D-ribosyl)imidazole-4-carboxamide <-> 5-Phospho-alpha-D-ribose 1-diphosphate + C04051  (cytosol)
Subsystem: Purine metabolism

1. Squalene synthase, EC 2.5.1.21
   H+ + Nicotinamide adenine dinucleotide phosphate - reduced + 2 Farnesyl diphosphate -> Nicotinamide adenine dinucleotide phosphate + 2 Diphosphate + Squalene  (cytosol)
Subsystem: Sterol Metabolism

1. beta-Aminopropion aldehyde_NAD+ oxidoreductase
   Nicotinamide adenine dinucleotide + H2O + beta-Aminopropion aldehyde -> 2 H+ + Nicotinamide adenine dinucleotide - reduced + beta-Alanine  (cytosol)
Subsystem: beta-Alanine metabolism

1. pyridoxal oxidase, EC 1.4.3.5
   0.5 O2 + 2 H2O + Ammonium + Pyridoxal <-> 2 Hydrogen peroxide + Pyridoxamine  (cytosol)
Subsystem: Pyridoxine Metabolism

1. NMN synthetase, EC 2.4.2.12
   H+ + 5-Phospho-alpha-D-ribose 1-diphosphate + Nicotinamide -> Diphosphate + NMN  (cytosol)
2. NAD synthase (glutamine-hydrolysing), EC 6.3.5.1
   ATP + H2O + L-Glutamine + Deamino-NAD+ -> H+ + Nicotinamide adenine dinucleotide + Diphosphate + L-Glutamate + AMP  (cytosol)
Subsystem: NAD Metabolism

1. pyruvate kinase(5), EC 2.7.1.40
   H+ + Phosphoenolpyruvate + IDP -> Pyruvate + ITP  (cytosol)
2. dCTP deaminase, EC 3.5.4.13
   H+ + H2O + CTP -> Ammonium + UTP  (cytosol)
Subsystem: Pyrimidine metabolism

1. Bidirectional [NiFe] Hydrogenase, EC 1.12.1.3, 1.12.1.5
   H+ + Nicotinamide adenine dinucleotide phosphate - reduced <-> Nicotinamide adenine dinucleotide phosphate + H2  (cytosol)
Subsystem: Hydrogen production

1. pyruvate dehydrogenase (lipoamide), EC 1.2.4.1
   H+ + Pyruvate + Lipoamide -> CO2 + S-Acetyldihydrolipoamide  (cytosol)
2. pyruvate dehydrogenase (dihydrolipoamide) reversible, EC 2.3.1.12, 2.3.1.168
   Coenzyme A + S-Acetyldihydrolipoamide <-> Acetyl-CoA + Dihydrolipoamide  (cytosol)
Subsystem: Gluconeogenesis

1. aspartate kinase, irreversible
   ATP + L-Aspartate -> ADP + 4-Phospho-L-aspartate  (cytosol)
2. homoserine dehydrogenase (NADH)
   Nicotinamide adenine dinucleotide + L-Homoserine <-> H+ + Nicotinamide adenine dinucleotide - reduced + L-Aspartate 4-semialdehyde  (cytosol)
Subsystem: Glycine, serine, alanine, and threonine metabolism

1. decaprenyl synthase, EC 2.5.1.91
   Farnesyl diphosphate + 7 Isopentenyl diphosphate -> 7 Diphosphate + all trans Decaprenyl diphosphate  (cytosol)
2. undecaprenyl-diphosphate synthase
   Isopentenyl diphosphate + all trans Decaprenyl diphosphate -> Diphosphate + Undecaprenyl diphosphate  (cytosol)
Subsystem: Polyprenyl Metabolism

1. Phenylpyruvate_oxygen oxidoreductase (hydroxylating,decarboxylating), EC 1.13.11.27
   O2 + Phenylpyruvate -> CO2 + 2-Hydroxyphenylacetate  (cytosol)
Subsystem: Phenylalanine metabolism

1. Bicarbonate transport via diffusion (extracellular to periplasm)
   Bicarbonate [extracellular space] <-> Bicarbonate [periplasm]
Subsystem: Transport, Outer Membrane

1. sucrose phosphate synthase, EC 2.4.1.14
   D-Fructose 6-phosphate + UDPglucose -> H+ + UDP + Sucrose 6-phosphate  (cytosol)
2. sucrose-phosphate phosphatase, EC 3.1.3.24
   H2O + Sucrose 6-phosphate -> Phosphate + Sucrose  (cytosol)
Subsystem: Glycogen and sucrose metabolism

1. 3,4-Dihydroxyphenylethyleneglycol_NAD+ oxidoreductase, EC 1.1.1.1
   H+ + 3,4-Dihydroxymandelaldehyde + Nicotinamide adenine dinucleotide - reduced <-> 3,4-Dihydroxyphenylethyleneglycol + Nicotinamide adenine dinucleotide  (cytosol)
2. 4-Hydroxyphenylpyruvate_oxygen oxidoreductase, EC 1.13.11.27
   3-(4-Hydroxyphenyl)pyruvate + O2 -> CO2 + Homogentisate  (cytosol)
Subsystem: Tyrosine metabolism

1. farnesyltranstransferase, EC 2.5.1.29
   Farnesyl diphosphate + Isopentenyl diphosphate -> Diphosphate + Geranylgeranyl diphosphate  (cytosol)
Subsystem: Cholesterol metabolism

1. thiazole synthesis from xylulose
   Oxidized ferredoxin + L-Cysteine + L-Tyrosine + 1-deoxy-D-xylulose -> H+ + CO2 + H2O + Pyruvate + Ammonium + Reduced ferredoxin + 4-Hydroxy-benzyl alcohol + 4-Methyl-5-(2-hydroxyethyl)-thiazole  (cytosol)
Subsystem: Thiamin Biosynthesis

1. 4-amino-5-hydroxymethyl-2-methylpyrimidine synthetase
   2 H+ + 5-amino-1-(5-phospho-D-ribosyl)imidazole -> Phosphate + 4-Amino-5-hydroxymethyl-2-methylpyrimidine + Glycolaldehyde  (cytosol)
Subsystem: Thiamine metabolism

1. 4'-Phosphopantothenate:L-cysteine ligase, EC 6.3.2, 6.3.2.5
   ATP + L-Cysteine + D-4'-Phosphopantothenate -> H+ + Diphosphate + AMP + N-((R)-4-Phosphopantothenoyl)-L-cysteine  (cytosol)
Subsystem: CoA Biosynthesis

1. co transport via diffusion (extracellular to periplasm)
   Carbon monoxide [extracellular space] <-> Carbon monoxide [periplasm]
Subsystem: Transport, extracellular

1. arginase, EC 3.5.3.1
   H2O + L-Arginine -> Urea + Ornithine  (cytosol)
Subsystem: Urea cycle/amino group metabolism

1. phosphoribulokinase, EC 2.7.1.19
   ATP + D-Ribulose 5-phosphate -> ADP + H+ + D-Ribulose 1,5-bisphosphate  (cytosol)
Subsystem: Calvin cycle/Pentose phosphate pathway

1. dihydroneopterin aldolase
   Dihydroneopterin -> Glycolaldehyde + 2-Amino-4-hydroxy-6-hydroxymethyl-7,8-dihydropteridine  (cytosol)
2. Dihydropteroate synthase
   4-Aminobenzoate + 2-Amino-4-hydroxy-6-hydroxymethyl-7,8-dihydropteridine -> H2O + Dihydropteroate  (cytosol)
Subsystem: Folate biosynthesis

1. Nucleoside-triphosphatase (ATP), EC 3.6.1.15, 3.6.1.3, 3.6.1.5
   ATP + H2O -> ADP + Phosphate + H+  (cytosol)
Subsystem: Biomass and maintenance functions

1. UTP-glucose-1-phosphate uridylyltransferase
   H+ + UTP + D-Glucose 1-phosphate <-> Diphosphate + UDPglucose  (cytosol)
2. galactokinase
   ATP + D-Galactose -> ADP + H+ + alpha-D-Galactose 1-phosphate  (cytosol)
Subsystem: Galactose metabolism

1. phosphoribosylaminoimidazole carboxylase, EC 4.1.1.21
   CO2 + 5-amino-1-(5-phospho-D-ribosyl)imidazole <-> H+ + 5-amino-1-(5-phospho-D-ribosyl)imidazole-4-carboxylate  (cytosol)
Subsystem: IMP Biosynthesis

1. Urea transport via ABC system (periplasm)
   ATP [cytosol] + H2O [cytosol] + Urea [periplasm] -> ADP [cytosol] + H+ [cytosol] + Phosphate [cytosol] + Urea [cytosol]
Subsystem: Transport, ABC system

1. threonine-phosphate decarboxylase
   H+ + L-Threonine O-3-phosphate -> CO2 + D-1-Aminopropan-2-ol O-phosphate  (cytosol)
Subsystem: Vitamin B12 metabolism

1. pantetheine-phosphate adenylyltransferase
   ATP + H+ + Pantetheine 4'-phosphate <-> Diphosphate + Dephospho-CoA  (cytosol)
Subsystem: COA SYNTHESIS

1. aldehyde dehydrogenase (indole-3-acetaldehyde, NAD), EC 1.2.1.3
   Nicotinamide adenine dinucleotide + H2O + Indole-3-acetaldehyde -> 2 H+ + Nicotinamide adenine dinucleotide - reduced + Indole-3-acetate  (cytosol)
Subsystem: Tryptophan metabolism

1. UDP-N-acetylmuramoyl-L-alanyl-D-glutamyl-L-lysyl-D-alanyl-D-alanine synthetase (gamma-glutamate), EC 6.3.2.10
   ATP + D-Alanyl-D-alanine + Reduced ferredoxin + UDP-N-acetylmuramoyl-L-alanyl-gamma-D-glutamyl-L-lysine -> ADP + Phosphate + Oxidized ferredoxin + UDP-N-acetylmuramoyl-L-alanyl-gamma-D-glutamyl-L-lysyl-D-alanyl-D-alanine  (cytosol)
Subsystem: Peptidoglycan Metabolism

1. glutathione peridoxase
   Hydrogen peroxide + 2 Reduced glutathione <-> 2 H2O + Oxidized glutathione  (cytosol)
2. glutathione hydralase (periplasmic), EC 3.4.19, 3.4.19.13
   H2O + Reduced glutathione -> L-Glutamate + Cys-Gly  (cytosol)
Subsystem: Glutathione metabolism

1. phosphoglycerate dehydrogenase reversible, EC 1.1.1.95
   Nicotinamide adenine dinucleotide + 3-Phospho-D-glycerate -> H+ + Nicotinamide adenine dinucleotide - reduced + 3-Phosphohydroxypyruvate  (cytosol)
2. glycine hydroxymethyltransferase, reversible, EC 2.1.2.1
   5,6,7,8-Tetrahydrofolate + L-Serine <-> H2O + Glycine + 5,10-Methylenetetrahydrofolate  (cytosol)
Subsystem: Glycine and Serine Metabolism

1. cobaltochelatase, EC 6.6.1.2
   ATP + H2O + Co2+ + Hydrogenobyrinate a,c diamide -> ADP + 2 H+ + Phosphate + Cob(II)yrinate a,c diamide  (cytosol)
Subsystem: Cofactor and Prosthetic Group Biosynthesis, Porphyrin and Chlorophyll Metabolism

1. glutamate-1-semialdehyde aminotransferase
   L-Glutamate 1-semialdehyde -> 5-Amino-4-oxopentanoate  (cytosol)
Subsystem: Heme synthesis

1. myo-Inositol-1-phosphate synthase, EC 5.5.1.4
   D-Glucose 6-phosphate -> 1D-myo-Inositol 1-phosphate  (cytosol)
Subsystem: Inositol phosphate metabolism

1. geranylgeranyl diphosphate reductase, EC 1.3.1.83
   3 H+ + 3 Nicotinamide adenine dinucleotide phosphate - reduced + Geranylgeranyl diphosphate -> 3 Nicotinamide adenine dinucleotide phosphate + Phytyl diphosphate  (cytosol)
Subsystem: Terpenoid Biosynthesis

1. Anthranilate synthase 2, EC 4.1.3.27
   chorismate + Ammonium -> H+ + Pyruvate + H2O + Anthranilate  (cytosol)
Subsystem: Phenylalanine, tyrosine and tryptophan biosynthesis

1. D-Glyceraldehyde dehydrogenase, EC 1.2.1.3
   Nicotinamide adenine dinucleotide + H2O + D-Glyceraldehyde <-> 2 H+ + Nicotinamide adenine dinucleotide - reduced + (R)-Glycerate  (cytosol)
Subsystem: Glycerolipid metabolism

1. demethylphylloquinone methyltransferase, EC 2.1.1.163
   S-Adenosyl-L-methionine + Demethylphylloquinone -> H+ + S-Adenosyl-L-homocysteine + Phylloquinone  (cytosol)
Subsystem: Phylloquinone biosynthesis

1. L-serine ammonia-lyase, EC 4.3.1.15, 4.3.1.17, 4.3.1.19
   L-Serine -> Pyruvate + Ammonium  (cytosol)
Subsystem: Glycine, serine and threonine metabolism

1. serine O-acetyltransferase, irreversible
   Acetyl-CoA + L-Serine -> Coenzyme A + O-Acetyl-L-serine  (cytosol)
Subsystem: Methionine and cysteine metabolism

1. phosphoribosylglycinamide synthetase
   ATP + Glycine + 5-Phospho-beta-D-ribosylamine -> ADP + H+ + Phosphate + N1-(5-Phospho-D-ribosyl)glycinamide  (cytosol)
2. phosphoribosylaminoimidazolesuccinocarboxamide synthase
   ATP + L-Aspartate + 5-amino-1-(5-phospho-D-ribosyl)imidazole-4-carboxylate <-> ADP + H+ + Phosphate + (S)-2-[5-Amino-1-(5-phospho-D-ribosyl)imidazole-4-carboxamido]succinate  (cytosol)
Subsystem: Purine synthesis

1. urease, EC 3.5.1.5
   2 H+ + H2O + Urea -> CO2 + 2 Ammonium  (cytosol)
Subsystem: UREA CYCLE

1. oxalate decarboxylase, EC 4.1.1.2
   H+ + Oxalate -> CO2 + Formate  (cytosol)
Subsystem: Photorespiration/Glyoxylate Degredation

1. O2 transport (diffusion), lumen
   O2 [thylakoid lumen] <-> O2 [cytosol]
2. H2O transport via diffusion (tilacoid)
   H2O [thylakoid lumen] <-> H2O [cytosol]
Subsystem: Transport: Thylakoid Membrane

1. UDP-N-acetyl-D-glucosamine 2-epimerase (Hydrolysis), EC 3.2.1.183, 5.1.3.14, 5.1.3.7
   H2O + UDP-N-acetyl-D-glucosamine <-> H+ + UDP + N-Acetyl-D-mannosamine  (cytosol)
Subsystem: Aminosugar metabolism

1. Acetolactate decarboxylase, EC 4.1.1.5
   (S)-2-Acetolactate + H+ <-> CO2 + R-Acetoin  (cytosol)
Subsystem: Carbohydrate Metabolism